One carbon pool by folate in Treponema pallidum subsp. endemicum
Subsystem of 53436.3 (emmamglass/PATHGENN), a genome-scale metabolic model of Treponema pallidum subsp. endemicum. It holds 5 reactions and 4 genes.
The model file names no subsystems; reactions are grouped by the subsystem or pathway that their identifiers have in BiGG, VMH, KEGG or MetaCyc, so a group may be only a fragment of its pathway.
The model names genes by KEGG entries, such as tpa:TP_0732. These are probably homologs, not this organism's own genes.

- 10-Formyltetrahydrofolate + H+ ⇌ 5-10-Methenyltetrahydrofolate + H2O in the cytosol. Methenyltetrahydrofolate Cyclohydrolase (EC 3.5.4.9), encoded by tpa:TP_0732.
- NADPH + 5-10-Methenyltetrahydrofolate ⇌ 5-10-Methylenetetrahydrofolate + NADP in the cytosol. Methylenetetrahydrofolate Dehydrogenase (Nadp+) (EC 1.5.1.5), encoded by tpa:TP_0732.
- L-Methionyl-tRNA + 10-Formyltetrahydrofolate ⇌ Tetrahydrofolate + N-Formylmethionyl-tRNA + H+ in the cytosol. 10-Formyltetrahydrofolate:L-methionyl-tRNA N-formyltransferase (EC 2.1.2.9), encoded by tmr:Tmar_0918 or tpa:TP_0756.
- 5-Formyltetrahydrofolate + ATP → ADP + Phosphate + 5-10-Methenyltetrahydrofolate in the cytosol. 5-Formyltetrahydrofolate Cyclo-Ligase (EC 6.3.3.2), encoded by tpa:TP_0694.
- 10-Formyltetrahydrofolate + H2O + NADP → NADPH + CO2 + H+ + Tetrahydrofolate in the cytosol. 10-formyltetrahydrofolate:NADP+ oxidoreductase (EC 1.5.1.6), no gene assigned.